D-Glutamine and D-glutamate metabolism in Thioploca ingrica
Subsystem of KBase model GCF_000828835.1, a genome-scale metabolic model of Thioploca ingrica. It holds 3 reactions and 2 genes.
The model file names no subsystems; reactions are grouped by the subsystem or pathway that their identifiers have in BiGG, VMH, KEGG or MetaCyc, so a group may be only a fragment of its pathway.

- ATP + L-Alanine + UDP-MurNAc => ADP + Phosphate + H+ + UDP-N-acetylmuramoyl-L-alanine in the cytosol. UDP-N-acetylmuramate:L-alanine ligase (ADP-forming) (EC 6.3.2.8), encoded by THII_RS12525.
- ATP + D-Glutamate + UDP-N-acetylmuramoyl-L-alanine => ADP + Phosphate + H+ + UDP-N-acetylmuramoyl-L-alanyl-D-glutamate in the cytosol. UDP-N-acetylmuramoyl-L-alanine:D-glutamate ligase(ADP-forming) (EC 6.3.2.9), encoded by THII_RS12515.
- L-Glutamate => D-Glutamate in the cytosol. glutamate racemase (EC 5.1.1.3), no gene assigned.